Histidine metabolism in Streptococcus pyogenes A20
Subsystem of AGORA2 Streptococcus pyogenes A20, a genome-scale metabolic model of Streptococcus pyogenes A20, version 2.01. It holds 5 reactions and 4 genes.

1. Histidase, EC 4.3.1.3
   L-histidine => Ammonium + Urocanate  (cytosol)
   Genes: A20_RS08730

2. Urocanase, EC 4.2.1.49
   H2O + Urocanate => 4-Imidazolone-5-propanoate  (cytosol)
   Genes: A20_RS08700

3. Imidazolonepropionase, EC 3.5.2.7
   4-Imidazolone-5-propanoate + H2O => N-Formimidoyl-L-glutamate + H+  (cytosol)
   Genes: A20_RS08695

4. formimidoylglutamase, EC 3.5.3.8
   N-Formimidoyl-L-glutamate + H2O + H+ => Formamide + L-glutamate  (cytosol)
   Genes: A20_RS08735

5. Glutamate Formimidoyltransferase, EC 2.1.2.5, 4.3.1.4
   N-Formimidoyl-L-glutamate + H+ + 5,6,7,8-Tetrahydrofolate => 5-Formiminotetrahydrofolate + L-glutamate  (cytosol)

Genes: A20_RS08735, A20_RS08730, A20_RS08695, A20_RS08700